SRR9275015.asm1 (Gibbons-Lab/2021_microbiome_course_data): Pyruvate metabolism
Organism: an organism or community that the file does not name
13 reactions and 14 genes.
The model file names no subsystems; reactions are grouped by the subsystem or pathway that their identifiers have in BiGG, VMH, KEGG or MetaCyc, so a group may be only a fragment of its pathway.

reaction | equation | compartment | EC | gene rule | PMID
Acetate kinase | Acetate + ATP <-> Acetyl phosphate + ADP | cytosol | 2.7.2.1, 2.7.2.15 | k141_23_14 or k141_59_126 | -
Phosphotransacetylase | Acetyl-CoA + Phosphate <-> Acetyl phosphate + CoA | cytosol | 2.3.1.8 | k141_23_13 | -
Alcohol dehydrogenase (L-lactaldehyde) | L-Lactaldehyde + NAD+ <-> H+ + Methylglyoxal + NADH | cytosol | 1.1.1.21, 1.1.1.6, 1.1.1.78 | k141_59_134 or k141_79_6 | -
PANO | H2O + Methylglyoxal + NAD+ -> 2 H+ + NADH + Pyruvate | cytosol | - | k141_59_146 | -
D3AIBT | D-3-Amino-isobutanoate + Pyruvate <-> 2-Methyl-3-oxopropanoate + L-Alanine | cytosol | - | - | -
Pyruvate formate lyase | CoA + Pyruvate -> Acetyl-CoA + Formate | cytosol | 2.3.1.54 | k141_33_13 or (k141_33_13 and k141_33_14) | -
Acetaldehyde dehydrogenase (acetylating) | Acetaldehyde + CoA + NAD+ <-> Acetyl-CoA + H+ + NADH | cytosol | 1.2.1.10 | k141_45_24 | -
Aldose reductase (acetol) | Acetol cytosol + H+ + NADPH -> (S)-Propane-1,2-diol + NADP+ | cytosol | - | k141_45_24 or k141_52_160 | -
D-Lactaldehyde NAD+ oxidoreductase (glutathione-formylating) | Reduced glutathione + D-Lactaldehyde + NAD+ <-> H+ + (R)-S-Lactoylglutathione + NADH | cytosol | - | k141_79_6 | -
Lactate racemase | L-Lactate <-> D-Lactate | cytosol | 5.1.2.1 | k141_52_144 | -
Sodium transport out via ABC system | ATP [cytosol] + H2O [cytosol] + Sodium [cytosol] -> ADP [cytosol] + H+ [cytosol] + Sodium [extracellular space] + Phosphate [cytosol] | several | 3.6.3.15, 3.6.3.7 | k141_74_32 | -
Alcohol dehydrogenase  reverse rxn  acetaldehyde   ethanol | Acetaldehyde + H+ + NADH <-> Ethanol + NAD+ | cytosol | 1.1.1.1, 1.1.1.71 | k141_54_25 or k141_59_111 or k141_79_6 | -
Alcohol dehydrogenase (ethanol) | Ethanol + NAD+ <-> Acetaldehyde + H+ + NADH | cytosol | 1.1.1.1, 1.1.1.71 | k141_45_24 or k141_54_25 or k141_59_111 or k141_79_6 | -